EMBL GEMs Acetomicrobium hydrogeniformans ATCC BAA 1850: Citric Acid Cycle
Organism: Acetomicrobium hydrogeniformans ATCC BAA 1850
8 reactions and 9 genes.
The model file names no subsystems; reactions are grouped by the subsystem or pathway that their identifiers have in BiGG, VMH, KEGG or MetaCyc, so a group may be only a fragment of its pathway.

1. Aconitase (ACONT), EC 4.2.1.3
   Citrate <=> Isocitrate  (cytosol)
   Genes: WP_009200542.1 or (WP_009200661.1 and WP_009200662.1)

2. Aconitase (half-reaction B, Isocitrate hydro-lyase) (ACONTb), EC 4.2.1.3
   Cis-Aconitate + H2O <=> Isocitrate  (cytosol)
   Genes: WP_009200542.1

3. Isocitrate dehydrogenase (NADP) (ICDHyr), EC 1.1.1.42
   Isocitrate + NADP+ <=> 2-Oxoglutarate + CO2 + NADPH  (cytosol)
   Genes: WP_009200543.1

4. Ferredoxin oxidoreductase (OOR2)
   2-Oxoglutarate + CoA + Ferredoxin (oxidized form 4:2) => CO2 + H+ + Succinyl-CoA + Ferredoxin (reduced form 4:2)  (cytosol)
   Genes: WP_009200418.1 and WP_009200419.1

5. Aconitase (half-reaction A, Citrate hydro-lyase) (ACONTa), EC 4.2.1.3
   Citrate <=> Cis-Aconitate + H2O  (cytosol)
   Genes: WP_009200542.1

6. Oxoglutarate dehydrogenase (dihydrolipoamide S-succinyltransferase) (AKGDb), EC 2.3.1.61
   CoA + S Succinyldihydrolipoamide => Succinyl-CoA + Dihydrolipoamide  (cytosol)

7. Fumarase (FUM), EC 4.2.1.2
   Fumarate + H2O <=> L-Malate  (cytosol)
   Genes: WP_009202121.1 and WP_009202122.1

8. Malate dehydrogenase (MDH), EC 1.1.1.37
   L-Malate + NAD+ <=> H+ + NADH + Oxaloacetate  (cytosol)
   Genes: WP_071804864.1